superpathway of branched chain amino acid biosynthesis in Denitrobacterium detoxificans
Subsystem of 79604.0 (lanl/friendlyNets), a genome-scale metabolic model of Denitrobacterium detoxificans. It holds 3 reactions.
The model file names no subsystems; reactions are grouped by the subsystem or pathway that their identifiers have in BiGG, VMH, KEGG or MetaCyc, so a group may be only a fragment of its pathway.

1. rxn45899_c0
   L-Threonine → 2-Aminobut-2-enoate + H2O  (cytosol)

2. rxn47659_c0
   2-Aminobut-2-enoate → 2-iminiobutanoate  (cytosol)

3. rxn43798_c0, EC 3.5.99.10
   H2O + 2-iminiobutanoate → NH3 + 2-Oxobutyrate  (cytosol)